One subsystem of Shewanella_sp_S8_bc8_testmultiplegenomes (TheMEMOLab/SalmonMicrobialGenomeAtlas_SMGA), a genome-scale metabolic model of Shewanella sp. S8: 21 reactions and 26 genes.

1. aldehyde dehydrogenase (aminoacetaldehyde, nad[c])
   Aminoacetaldehyde + H2O + NAD+ <-> Glycine + 2 H+ + NADH  (cytosol)
   Genes: Shewanella_sp._S8_bc8__testmultiplegenomes.RAST.CDS.567 or Shewanella_sp._S8_bc8__testmultiplegenomes.RAST.CDS.1850

2. acetaldehyde dehydrogenase (acetylating), EC 1.2.1.10
   Acetaldehyde + CoA + NAD+ <-> Acetyl-CoA + H+ + NADH  (cytosol)
   Genes: (Shewanella_sp._S8_bc8__testmultiplegenomes.RAST.CDS.3397 or Shewanella_sp._S8_bc8__testmultiplegenomes.RAST.CDS.3323 or Shewanella_sp._S8_bc8__testmultiplegenomes.RAST.CDS.4021) or Shewanella_sp._S8_bc8__testmultiplegenomes.RAST.CDS.3397

3. Acetyl-CoA:carbon-dioxide ligase (ADP-forming)
   Acetyl-CoA + Carboxybiotin-carboxyl-carrier protein -> Holocarboxylase (biotin covalent bound to Lys residue of apoC) + Malonyl-CoA  (cytosol)
   Genes: Shewanella_sp._S8_bc8__testmultiplegenomes.RAST.CDS.16 and Shewanella_sp._S8_bc8__testmultiplegenomes.RAST.CDS.16

4. phosphotransacetylase, EC 2.3.1.8
   Acetyl-CoA + phosphate <-> Acetyl phosphate + CoA  (cytosol)
   Genes: Shewanella_sp._S8_bc8__testmultiplegenomes.RAST.CDS.2604

5. acetate kinase, EC 2.7.2.1, 2.7.2.15
   Acetate + ATP <-> Acetyl phosphate + ADP  (cytosol)
   Genes: Shewanella_sp._S8_bc8__testmultiplegenomes.RAST.CDS.2605

6. acylphosphatase (2), EC 3.6.1.7
   Acetyl phosphate + H2O -> Acetate + H+ + phosphate  (cytosol)
   Genes: Shewanella_sp._S8_bc8__testmultiplegenomes.RAST.CDS.2954 or Shewanella_sp._S8_bc8__testmultiplegenomes.RAST.CDS.3447

7. alcohol dehydrogenase (glycerol), EC 1.1.1.21, 1.1.1.72
   D-Glyceraldehyde + H+ + NADH <-> Glycerol + NAD+  (cytosol)
   Genes: Shewanella_sp._S8_bc8__testmultiplegenomes.RAST.CDS.3397 or Shewanella_sp._S8_bc8__testmultiplegenomes.RAST.CDS.4021 or Shewanella_sp._S8_bc8__testmultiplegenomes.RAST.CDS.3323

8. alcohol dehydrogenase (butanol), EC 1.1.1, 1.1.1.-
   butanol + NAD+ <-> Butanal + H+ + NADH  (cytosol)
   Genes: Shewanella_sp._S8_bc8__testmultiplegenomes.RAST.CDS.551

9. alcohol dehydrogenase Propanal
   H+ + NADH + Propanal <-> NAD+ + 1-Propanol  (cytosol)
   Genes: Shewanella_sp._S8_bc8__testmultiplegenomes.RAST.CDS.4021 or Shewanella_sp._S8_bc8__testmultiplegenomes.RAST.CDS.3323 or Shewanella_sp._S8_bc8__testmultiplegenomes.RAST.CDS.3397

10. Malic Enzyme (NADP), EC 1.1.1.40
   L-malate + NADP+ -> CO2 + NADPH + Pyruvate  (cytosol)
   Genes: Shewanella_sp._S8_bc8__testmultiplegenomes.RAST.CDS.318

11. 2-aceto-2-hydroxybutanoate synthase, EC 2.2.1.6
   2-Oxobutanoate + H+ + Pyruvate -> (S)-2-Aceto-2-hydroxybutanoate + CO2  (cytosol)
   Genes: (Shewanella_sp._S8_bc8__testmultiplegenomes.RAST.CDS.2977 or Shewanella_sp._S8_bc8__testmultiplegenomes.RAST.CDS.1260) or (Shewanella_sp._S8_bc8__testmultiplegenomes.RAST.CDS.2976 or Shewanella_sp._S8_bc8__testmultiplegenomes.RAST.CDS.1261)

12. D-Lactate Dehydrogenase, EC 1.1.1.28
   D-lactate + NAD+ <-> H+ + NADH + Pyruvate  (cytosol)
   Genes: Shewanella_sp._S8_bc8__testmultiplegenomes.RAST.CDS.4416

13. pyruvate dehydrogenase, EC 1.2.1, 1.2.1.51, 1.2.4.1
   CoA + NAD+ + Pyruvate -> Acetyl-CoA + CO2 + NADH  (cytosol)
   Genes: Shewanella_sp._S8_bc8__testmultiplegenomes.RAST.CDS.1379 or Shewanella_sp._S8_bc8__testmultiplegenomes.RAST.CDS.1377 or Shewanella_sp._S8_bc8__testmultiplegenomes.RAST.CDS.1379 or Shewanella_sp._S8_bc8__testmultiplegenomes.RAST.CDS.1378

14. pyruvate formate lyase, EC 2.3.1.54
   CoA + Pyruvate -> Acetyl-CoA + Formate  (cytosol)
   Genes: Shewanella_sp._S8_bc8__testmultiplegenomes.RAST.CDS.2608

15. phosphoenolpyruvate carboxylase, reversible
   H+ + Oxaloacetate + phosphate <-> CO2 + H2O + Phosphoenolpyruvate  (cytosol)
   Genes: Shewanella_sp._S8_bc8__testmultiplegenomes.RAST.CDS.1153

16. Dihydroxyacetone phosphotransferase, EC 2.7.1.121
   glycerone + Phosphoenolpyruvate -> Dihydroxyacetone phosphate + Pyruvate  (cytosol)
   Genes: Shewanella_sp._S8_bc8__testmultiplegenomes.RAST.CDS.3310

17. Methylglyoxal Synthase, EC 4.2.3.3
   Dihydroxyacetone phosphate -> methylglyoxal + phosphate  (cytosol)
   Genes: Shewanella_sp._S8_bc8__testmultiplegenomes.RAST.CDS.3910

18. Aldose Reductase (Methylglyoxal), EC 1.1.1, 1.1.1.-
   H+ + methylglyoxal + NADPH -> hydroxyacetone + NADP+  (cytosol)
   Genes: Shewanella_sp._S8_bc8__testmultiplegenomes.RAST.CDS.551

19. Lactoylglutathione Lyase, EC 4.4.1.5
   Reduced glutathione + methylglyoxal -> (R)-S-lactoylglutathionate(1-)  (cytosol)
   Genes: Shewanella_sp._S8_bc8__testmultiplegenomes.RAST.CDS.3270

20. Hydroxyacylglutathione Hydrolase, EC 3.1.2.6
   H2O + (R)-S-lactoylglutathionate(1-) -> Reduced glutathione + H+ + D-lactate  (cytosol)
   Genes: Shewanella_sp._S8_bc8__testmultiplegenomes.RAST.CDS.3349

21. D-lactate dehydrogenase
   D-lactate + Ubiquinone-8 -> Pyruvate + Ubiquinol-8  (cytosol)
   Genes: Shewanella_sp._S8_bc8__testmultiplegenomes.RAST.CDS.4416

Subsystem: Pyruvate metabolism